Model Exported from COBRA Toolbox (hongzhonglu/yeast_GEM_multi_omics_analysis): Porphyrin and chlorophyll metabolism
Organism: Saccharomyces cerevisiae S288C
12 reactions and 21 genes.

1. 5-aminolevulinate synthase
   H+ + L-glycine + succinyl-CoA -> 5-aminolevulinate + CO2 + CoA  (cytoplasm)
   Genes: HEM1

2. porphobilinogen synthase
   2 5-aminolevulinate -> H+ + 2 H2O + porphobilinogen  (cytoplasm)
   Genes: HEM2

3. hydroxymethylbilane synthase
   H2O + 4 porphobilinogen -> 4 ammonium + preuroporphyrinogen  (cytoplasm)
   Genes: HEM3

4. uroporphyrinogen-III synthase
   preuroporphyrinogen -> H2O + uroporphyrinogen III  (cytoplasm)
   Genes: HEM4

5. uroporphyrinogen decarboxylase (uroporphyrinogen III)
   4 H+ + uroporphyrinogen III -> 4 CO2 + coproporphyrinogen III  (cytoplasm)
   Genes: HEM12

6. coproporphyrinogen oxidase (O2 required)
   coproporphyrinogen III + 2 H+ + oxygen -> 2 CO2 + 2 H2O + protoporphyrinogen  (cytoplasm)
   Genes: HEM13

7. protoporphyrinogen oxidase
   3 oxygen + 2 protoporphyrinogen -> 6 H2O + 2 protoporphyrin  (cytoplasm)
   Genes: HEM14

8. ferrochelatase
   iron(2+) + protoporphyrin -> ferroheme b + 2 H+  (cytoplasm)
   Genes: HEM15

9. Heme O synthase
   farnesyl diphosphate + ferroheme b + H2O -> diphosphate + heme o  (cytoplasm)
   Genes: COX10

10. heme O monooxygenase
   heme o + NADH + oxygen -> H2O + heme a + NAD  (cytoplasm)
   Genes: COX15 or (ARH1 and YAH1)

11. Cytochrome c apocytochrome-c-lyase
   Cytochrome c <-> ferroheme b + Apocytochrome c  (cytoplasm)
   Genes: CYC3 or CYT2
   Note: added after new annotation (PR #142) | MetaNetX ID curated (PR #220)

12. Fe(II):NADP+ oxidoreductase
   NADPH + 2 iron(3+) <-> H+ + 2 iron(2+) + NADP(+)  (cytoplasm)
   Genes: FRE8 or FRE2 or FRE1 or FRE4 or FRE7 or FRE3 or FRE5
   Note: added after new annotation (PR #142)